AGORA2 Staphylococcus aureus ST228 10497: Lysine metabolism
Organism: Staphylococcus aureus ST228 10497
8 reactions and 9 genes.

reaction | equation | compartment | EC | gene rule | PMID
4-hydroxy-tetrahydrodipicolinate synthase | L-Aspartate 4-semialdehyde + Pyruvate <=> 4-hydroxy-tetrahydrodipicolinate + Water + proton | cytosol | - | 1075077.3.1264.peg | -
4-hydroxy-tetrahydrodipicolinate reductase | 4-hydroxy-tetrahydrodipicolinate + proton + Nicotinamide adenine dinucleotide - reduced <=> Water + Nicotinamide adenine dinucleotide + 2,3,4,5-Tetrahydrodipicolinate | cytosol | - | 1075077.3.1265.peg | -
L,L-diaminopimelate aminotransferase (irreversible) | L-glutamate + Water + proton + 2,3,4,5-Tetrahydrodipicolinate => LL-2,6-Diaminoheptanedioate + 2-Oxoglutarate | cytosol | - | 1075077.3.1266.peg | -
diaminopimelate epimerase | LL-2,6-Diaminoheptanedioate <=> meso-2,6-Diaminoheptanedioate | cytosol | 5.1.1.7 | Staphylococcus_aureus_ST228_10497__.RAST.CDS.1270 | -
diaminopimelate decarboxylase | meso-2,6-Diaminoheptanedioate + proton => Carbon dioxide + L-lysine | cytosol | 4.1.1.20 | 1075077.3.1203_21.peg or 1075077.3.1548_21.peg | -
lysine decarboxylase | proton + L-lysine => 1,5-Diaminopentane + Carbon dioxide | cytosol | 4.1.1.18 | Staphylococcus_aureus_ST228_10497__.RAST.CDS.431 | -
Acetyl-L,L-diaminopimelate aminotransferase | 2-Oxoglutarate + N6-Acetyl-LL-2,6-diaminoheptanedioate <=> N Acetyl L 2 amino 6 oxopimelate + L-glutamate | cytosol | 2.6.1.- | 1075077.3.1267.peg | -
N-acetyl-L,L-diaminopimelate deacetylase irreversible | Water + N6-Acetyl-LL-2,6-diaminoheptanedioate => LL-2,6-Diaminoheptanedioate + Acetate | cytosol | - | 1075077.3.1268_18.peg | -